One subsystem of NP_bin_17_pep (JianfengLiu1/Biohydrogen_GEMs_iMeta), a genome-scale metabolic model of an organism or community that the file does not name: 4 reactions and 3 genes.
The model file names no subsystems; reactions are grouped by the subsystem or pathway that their identifiers have in BiGG, VMH, KEGG or MetaCyc, so a group may be only a fragment of its pathway.

1. Aldehyde dehydrogenase  aminoacetaldehyde  NAD
   Aminoacetaldehyde C2H5NO + H2O + NAD+ => Glycine + 2 H+ + NADH  (cytosol)

2. Arabinose reductase, EC 1.1.1.2, 1.1.1.21
   L-Arabinose + H+ + NADPH <=> L Arabinitol + NADP+  (cytosol)
   Genes: NP_bin_17_GM000603

3. Beta glucosidase  cellobiose, EC 3.2.1.21, 3.2.1.74
   Cellobiose + H2O => 2 D-Glucose  (extracellular space)
   Genes: NP_bin_17_GM001723

4. Alpha N arabinofuranosidase
   Alpha L Arabinan + 3 H2O => 3 L-Arabinose  (extracellular space)
   Genes: NP_bin_17_GM000037

Genes: NP_bin_17_GM000603, NP_bin_17_GM001723, NP_bin_17_GM000037

Subsystem: Carbohydrates and related molecules